One subsystem of GCA_010669225.1 (dienerlab/2026_strain_course), a genome-scale metabolic model of an organism or community that the file does not name: 11 reactions and 2 genes.

1. Adenosine:phosphate alpha-D-ribosyltransferase, EC 2.4.2.1
   Phosphate + Adenosine ⇌ Adenine + Ribose 1-phosphate  (cytosol)
   Genes: CP048627_1_181

2. Deoxyadenosine:orthophosphate ribosyltransferase, EC 2.4.2.1
   Phosphate + Deoxyadenosine ⇌ Adenine + deoxyribose-1-phosphate  (cytosol)
   Genes: CP048627_1_181

3. Deoxyguanosine:orthophosphate ribosyltransferase, EC 2.4.2.2, 2.4.2.4
   Phosphate + Deoxyguanosine ⇌ Guanine + deoxyribose-1-phosphate  (cytosol)
   Genes: CP048627_1_181 or CP048627_1_516

4. guanosine:phosphate alpha-D-ribosyltransferase, EC 2.4.2.1
   Phosphate + Guanosine ⇌ Ribose 1-phosphate + Guanine  (cytosol)
   Genes: CP048627_1_181

5. inosine:phosphate alpha-D-ribosyltransferase, EC 2.4.2.1
   Phosphate + Inosine ⇌ Ribose 1-phosphate + HYXN  (cytosol)
   Genes: CP048627_1_181

6. Deoxyinosine:orthophosphate ribosyltransferase, EC 2.4.2.2, 2.4.2.4
   Phosphate + Deoxyinosine ⇌ HYXN + deoxyribose-1-phosphate  (cytosol)
   Genes: CP048627_1_181 or CP048627_1_516

7. deoxyuridine:orthophosphate 2-deoxy-D-ribosyltransferase, EC 2.4.2.2, 2.4.2.4
   Phosphate + Deoxyuridine ⇌ Uracil + deoxyribose-1-phosphate  (cytosol)
   Genes: CP048627_1_181 or CP048627_1_516

8. purine-nucleoside:phosphate ribosyltransferase, EC 2.4.2.1
   Phosphate + Nebularine ⇌ Ribose 1-phosphate + Purine  (cytosol)
   Genes: CP048627_1_181

9. N-Ribosylnicotinamide:orthophosphate ribosyltransferase, EC 2.4.2.1
   Phosphate + N-Ribosylnicotinamide → H+ + Ribose 1-phosphate + Nicotinamide  (cytosol)
   Genes: CP048627_1_181

10. Nicotinate D-ribonucleoside:orthophosphate ribosyltransferase, EC 2.4.2.1
   Phosphate + Nicotinate D-ribonucleoside → H+ + Ribose 1-phosphate + Niacin  (cytosol)
   Genes: CP048627_1_181

11. Xanthosine:orthophosphate ribosyltransferase, EC 2.4.2.1
   Phosphate + Xanthosine → Ribose 1-phosphate + XAN  (cytosol)
   Genes: CP048627_1_181

Subsystem: salinosporamide A biosynthesis